Phenylalanine metabolism in Mycobacterium avium subsp. hominissuis
Subsystem of 439334.678 (emmamglass/ProbioticsAndWomensHealth), a genome-scale metabolic model of Mycobacterium avium subsp. hominissuis. It holds 32 reactions and 94 genes.
The model file names no subsystems; reactions are grouped by the subsystem or pathway that their identifiers have in BiGG, VMH, KEGG or MetaCyc, so a group may be only a fragment of its pathway.
Identifiers like mav:MAV_4951 are KEGG genes, often of other species, which seem to stand in for this genome's matching genes.

- (3S)-3-Hydroxyadipyl-CoA <=> 5-Carboxy-2-pentenoyl-CoA + H2O in the cytosol. 2,3-Dehydroadipyl-Coa Hydratase (EC 4.2.1.17), encoded by mav:MAV_4951 or mav:MAV_1283 or psee:FRP1_23035 or mav:MAV_3524 or mao:MAP4_1428 or mavi:RC58_16325 or mpa:MAP_2904 or mpa:MAP_2306 or mcht:MCHIJ_42380 or mpa:MAP_0790 or mpa:MAP_4136 or mao:MAP4_4227 or mav:MAV_1195 or dex:HWD60_13890 or mav:MAV_1196 or mav:MAV_1028 or mpa:MAP_3087c or mpa:MAP_1197 or mao:MAP4_0676 or mav:MAV_0247 or mpa:MAP_0549c or mpa:MAP_0683 or mpa:MAP_2800 or mpa:MAP_0516c or sdf:ACG33_12435 or mpa:MAP_0909c or mpa:MAP_1482 or nca:Noca_0802 or mye:AB431_01850 or mhas:MHAS_00736 or afg:AFULGI_00007660 or mav:MAV_4499 or mpa:MAP_3949c or mpa:MAP_1486c.
- (5Z)-7-carboxy-3-oxohept-5-enoyl-CoA + CoA <=> Acetyl-CoA + 5-Carboxy-2-pentenoyl-CoA in the cytosol. 3-oxo-5,6-dehydrosuberyl-CoA thiolase (EC 2.3.1.16), encoded by aalg:AREALGSMS7_02917 or psuu:Psuf_001480 or mao:MAP4_1426 or alo:CRK61705 or tsc:TSC_c02650 or kphy:AOZ06_45495.
- Succinyl-CoA + Acetyl-CoA <=> 3-Oxoadipyl-CoA + CoA in the cytosol. Succinyl-CoA:acetyl-CoA C-acyltransferase (EC 2.3.1.-, 2.3.1.16, 2.3.1.174), encoded by mav:MAV_4185 or mao:MAP4_3178 or mpa:MAP_0724 or mpa:MAP_2646c or mav:MAV_3681 or mav:MAV_2127.
- NAD + (3S)-3-Hydroxyadipyl-CoA <=> NADH + H+ + 3-Oxoadipyl-CoA in the cytosol. 3-Hydroxyadipyl-Coa Dehydrogenase (EC 1.1.1.157, 1.1.1.35), encoded by mpa:MAP_3962 or mpa:MAP_0790.
- NAD + CoA + Acetaldehyde <=> NADH + Acetyl-CoA + H+ in the cytosol. Acetaldehyde Dehydrogenase (Acetylating) (EC 1.2.1.10), encoded by mav:MAV_0626.
- Phenylpyruvate + L-Glutamate <=> L-Phenylalanine + 2-Oxoglutarate in the cytosol. Phenylalanine Transaminase (EC 2.6.1.1, 2.6.1.5, 2.6.1.57), encoded by mavi:RC58_21540 or mav:MAV_3186 or mav:MAV_0250 or mpa:MAP_1983c or dra:DR_0623.
- O2 + L-Phenylalanine => H2O + CO2 + 2-Phenylacetamide in the cytosol. L-Phenylalanine:Oxygen Oxidoreductase (Decarboxylating) (EC 1.11.1.21, 1.11.1.7, 1.13.12.9), encoded by mav:MAV_2753.
- 2-Phenylacetamide + H2O + H+ <=> PACT + NH3 in the cytosol. 2-phenylacetamide amidohydrolase (EC 3.5.1.4), encoded by lagg:B0E33_10030 or mav:MAV_1414 or mpa:MAP_2954c or mao:MAP4_3284 or mpa:MAP_2143.
- ATP + CoA + PACT => PPi + AMP + 2 H+ + Phenylacetyl-CoA in the cytosol. Phenylacetate-Coa Ligase (EC 6.2.1.30), encoded by dwd:DSCW_47150.
- Phenylacetyl-CoA + H2O => 2-phenylacetate + CoA + H+ in the cytosol. R09840 (EC 3.1.2.-), encoded by mrh:MycrhN_4958.
- NADPH + O2 + H+ + Phenylacetyl-CoA => H2O + NADP + 2-(1,2-Epoxy-1,2-dihydrophenyl)acetyl-CoA in the cytosol. Phenylacetyl-Coa:Oxygen Oxidoreductase (1,2-Epoxidizing) (EC 1.14.13.149), encoded by mauu:NCTC10437_00313 or ndk:I601_2864 or flu:CHH17_03370 or npn:JI59_20045.
- 2 Chinone + H2O + Phenylacetyl-CoA <=> Phenylglyoxylyl-CoA + 2 Quinol in the cytosol. phenylacetyl-CoA:quinone oxidoreductase (EC 1.17.5.1), encoded by azi:AzCIB_2846.
- H2O + Phenylglyoxylyl-CoA => Benzoylformate + CoA + H+ in the cytosol. phenylglyoxylyl-CoA hydrolase (EC 3.1.2.25), encoded by azi:AzCIB_2846.
- H2O + NAD + alpha-Tolualdehyde <=> NADH + H+ + PACT in the cytosol. Aldehyde Dehydrogenase (Phenylacetaldehyde, Nad) (EC 1.2.1.39, 1.2.1.5), encoded by mavi:RC58_08710.
- L-Phenylalanine => (E)-Cinnamate + NH3 in the cytosol. L-Phenylalanine Ammonia-Lyase (Trans-Cinnamate-Forming) (EC 4.3.1.24, 4.3.1.25, 4.3.1.5), no gene assigned.
- NADH + O2 + H+ + (E)-Cinnamate => cis-3-(3-Carboxyethenyl)-3,5-cyclohexadiene-1,2-diol + NAD in the cytosol. trans-Cinnamate,NADH:oxygen oxidoreductase (2,3-hydroxylating) (EC 1.14.12.19), encoded by mav:MAV_4485 or mav:MAV_2849 or mmai:sS8_2519 or eke:EK0264_06555.
- NAD + cis-3-(3-Carboxyethenyl)-3,5-cyclohexadiene-1,2-diol => 2,3-dihydroxicinnamic acid + NADH + H+ in the cytosol. (2E)-3-(Cis-5,6-Dihydroxycyclohexa-1,3-Dien-1-Yl)Prop-2-Enoate:Nad+ Oxidoreductase (EC 1.3.1.87), encoded by mpa:MAP_2736.
- O2 + 2,3-dihydroxicinnamic acid => 2-Hydroxy-6-ketononatrienedioate + H+ in the cytosol. 2,3-dihydroxycinnamate 1,2-dioxygenase (EC 1.13.11.16), encoded by mavi:RC58_15705.
- 2-Hydroxy-6-ketononatrienedioate + H2O => H+ + Fumarate + Oxopent-4-enoate in the cytosol. 2-hydroxy-6-ketononotrienedioate hydrolase (EC 3.7.1.-, 3.7.1.14), encoded by niw:Nisw_08475 or lpil:LIP_0242 or mpa:MAP_0740c or mpa:MAP_0693.
- Oxopent-4-enoate + H2O <=> 4-Hydroxy-2-oxovalerate in the cytosol. 2-oxopent-4-enoate hydratase (EC 4.2.1.80), encoded by mav:MAV_0625 or mll:B1R94_19675.
- Pyruvate + Acetaldehyde <=> 4-Hydroxy-2-oxovalerate in the cytosol. 4-Hydroxy-2-Oxopentanoate Pyruvate-Lyase (Acetaldehyde-Forming) (EC 4.1.3.39), encoded by mav:MAV_0627.
- Hippurate + H2O <=> Glycine + Benzoate in the cytosol. N-Benzoylglycine amidohydrolase (EC 3.5.1.32), encoded by pke:DLD99_12650 or dac:Daci_5133.
- Dihydro-3-coumaric acid + NADH + O2 + H+ => 2,3-Dihydroxyphenylpropanoate + H2O + NAD in the cytosol. 3-(3-Hydroxyphenyl)Propanoate,Nadh:Oxygen Oxidoreductase (2-Hydroxylating) (EC 1.14.13.127), encoded by mav:MAV_1804 or mkn:MKAN_22325 or mav:MAV_2736 or roo:G5S37_12710 or rlb:RLEG3_19710 or mpa:MAP_0694.
- O2 + 2,3-Dihydroxyphenylpropanoate => H+ + 2-Hydroxy-6-oxonona-2,4-diene-1,9-dioate in the cytosol. 2,3-dihydroxypheylpropionate 1,2-dioxygenase (EC 1.13.11.16), encoded by mavi:RC58_15705.
- 2-Hydroxy-6-oxonona-2,4-diene-1,9-dioate + H2O => Succinate + H+ + Oxopent-4-enoate in the cytosol. 2-Hydroxy-6-Oxonona-2,4-Diene-1,9-Dioate Succinylhydrolase (EC 3.7.1.-, 3.7.1.14), encoded by niw:Nisw_08475 or lpil:LIP_0242 or mpa:MAP_0740c or mpa:MAP_0693.
- 3-Coumaric acid + NADH + O2 + H+ => 2,3-dihydroxicinnamic acid + H2O + NAD in the cytosol. (2E)-3-(3-Hydroxyphenyl)Prop-2-Enoate,Nadh:Oxygen Oxidoreductase (2-Hydroxylating) (EC 1.14.13.127), encoded by mav:MAV_1804 or mkn:MKAN_22325 or mav:MAV_2736 or roo:G5S37_12710 or rlb:RLEG3_19710 or mpa:MAP_0694.
- 2-Oxepin-2(3H)-ylideneacetyl-CoA => 2-(1,2-Epoxy-1,2-dihydrophenyl)acetyl-CoA in the cytosol. 2-(1,2-Epoxy-1,2-Dihydrophenyl)Acetyl-Coa Isomerase (EC 5.3.3.18), encoded by aalg:AREALGSMS7_02917 or psuu:Psuf_001480 or mao:MAP4_1426 or alo:CRK61705 or tsc:TSC_c02650 or kphy:AOZ06_45495.
- Phenethylamine + H2O + O2 => alpha-Tolualdehyde + NH3 + H2O2 in the cytosol. Aminephen-Rxn.P (EC 1.4.3.21, 1.4.3.4, 1.4.3.6), encoded by mav:MAV_4062.
- Caffeoyl-CoA + S-Adenosyl-L-methionine <=> Feruloyl-CoA + S-Adenosyl-homocysteine + H+ in the cytosol. Caffeoyl-CoA O-methyltransferase (EC 2.1.1.104), encoded by tco:Theco_1395 or opr:Ocepr_0065 or sfa:Sfla_4465 or rrs:RoseRS_2965.
- Phenylpropanoate + NADH + O2 + H+ => cis-3-(3-carboxyethyl)-3,5-cyclohexadiene-1,2-diol + NAD in the cytosol. 3-phenylpropanoate,NADH:oxygen oxidoreductase (2,3-hydroxylating) (EC 1.14.12.19), encoded by mav:MAV_4485 or mav:MAV_2849 or mmai:sS8_2519 or eke:EK0264_06555.
- NAD + cis-3-(3-carboxyethyl)-3,5-cyclohexadiene-1,2-diol => NADH + H+ + 2,3-Dihydroxyphenylpropanoate in the cytosol. 3-(Cis-5,6-Dihydroxycyclohexa-1,3-Dien-1-Yl)Propanoate:Nad+ Oxidoreductase (EC 1.3.1.87), encoded by mpa:MAP_2736.
- O2 + Phenylpyruvate => 2-Hydroxyphenylacetate + CO2 in the cytosol. Phenylpyruvate Dioxygenase (EC 1.13.11.27), encoded by tbc:A0O31_00105.

Genes: mav:MAV_4185, mao:MAP4_3178, mpa:MAP_0724, mpa:MAP_2646c, mav:MAV_3681, mav:MAV_2127, lagg:B0E33_10030, mav:MAV_1414, mpa:MAP_2954c, mao:MAP4_3284, mpa:MAP_2143, mav:MAV_4951, mav:MAV_1283, psee:FRP1_23035, mav:MAV_3524, mao:MAP4_1428, mavi:RC58_16325, mpa:MAP_2904, mpa:MAP_2306, mcht:MCHIJ_42380, mpa:MAP_0790, mpa:MAP_4136, mao:MAP4_4227, mav:MAV_1195, dex:HWD60_13890, mav:MAV_1196, mav:MAV_1028, mpa:MAP_3087c, mpa:MAP_1197, mao:MAP4_0676, mav:MAV_0247, mpa:MAP_0549c, mpa:MAP_0683, mpa:MAP_2800, mpa:MAP_0516c, sdf:ACG33_12435, mpa:MAP_0909c, mpa:MAP_1482, nca:Noca_0802, mye:AB431_01850, mhas:MHAS_00736, afg:AFULGI_00007660, mav:MAV_4499, mpa:MAP_3949c, mpa:MAP_1486c, mavi:RC58_21540, mav:MAV_3186, mav:MAV_0250, mpa:MAP_1983c, dra:DR_0623, pke:DLD99_12650, dac:Daci_5133, mav:MAV_1804, mkn:MKAN_22325, mav:MAV_2736, roo:G5S37_12710, rlb:RLEG3_19710, mpa:MAP_0694, aalg:AREALGSMS7_02917, psuu:Psuf_001480, mao:MAP4_1426, alo:CRK61705, tsc:TSC_c02650, kphy:AOZ06_45495, mav:MAV_0625, mll:B1R94_19675, mrh:MycrhN_4958, mauu:NCTC10437_00313, ndk:I601_2864, flu:CHH17_03370, npn:JI59_20045, niw:Nisw_08475, lpil:LIP_0242, mpa:MAP_0740c, mpa:MAP_0693, mav:MAV_0626, mavi:RC58_15705, mav:MAV_2753, mpa:MAP_3962, azi:AzCIB_2846, mav:MAV_4062, tco:Theco_1395, opr:Ocepr_0065, sfa:Sfla_4465, rrs:RoseRS_2965, mav:MAV_4485, mav:MAV_2849, mmai:sS8_2519, eke:EK0264_06555, dwd:DSCW_47150, mavi:RC58_08710, tbc:A0O31_00105, mpa:MAP_2736, mav:MAV_0627